# Arabinogalactan biosynthesis - Mycobacterium - Gordonia sp. X0973
KEGG pathway goo00572
Organism: Gordonia sp. X0973 (Prokaryotes > Bacteria > Actinomycetota > Gordonia)
The steps and any description are KEGG's general ones. This genome's genes are matched to them by orthology.
Only part of this genome's gene assignments is listed here.
Class: Metabolism > Glycan biosynthesis and metabolism

Just like lipoarabinomannan (map00571), arabinogalactan (AG) is a major heteropolysaccharide found on the mycobacterium cell wall. AG consists of a linear galactan chain of galactofuranosyl (Galf) residues covalently connected to peptidoglycan (PG), with branches of three similar arabinan chains comprising arabinofuranosyl (Araf) residues. The non-reducing ends of arabinans are often covalently attached to the long fatty acids of mycolic acids. Thus, the covalently linked network of PG and mycolylated AG, termed the mycolyl-arabinogalactan-peptidoglycan (mAGP) complex, forms an exceptionally robust cell wall and provides a permeability barrier to antibiotics.

## Reactions
Glycolipid 4 => Glycolipid 5. UDP-alpha-D-galactofuranose + Glycolipid 4 <=> UDP + Glycolipid 5 (R12080, EC 2.4.1.288). Catalysed by galactofuranosylgalactofuranosylrhamnosyl-N-acetylglucosaminyl-diphospho-decaprenol beta-1,5/1,6-galactofuranosyltransferase: HUN08_00595.
AGP + Trehalose monomycolate => mAGP. Trehalose monomycolate + AGP <=> alpha,alpha-Trehalose + mAGP (R13278, EC 2.3.1.-). Catalysed by diacylglycerol O-acyltransferase / trehalose O-mycolyltransferase / mycolyltransferase Ag85: HUN08_00615.

## Other genes on the map
HUN08_00665: arabinosyltransferase [K11386; EC 2.4.2.-]
HUN08_08565: DUF2029 domain-containing protein [K16647; EC 2.4.2.47]
HUN08_06030: LCP family protein [K27775]
